One subsystem of KBase model GCF_000010605.1, a genome-scale metabolic model of Streptomyces griseus subsp. griseus NBRC 13350: 7 reactions and 9 genes.
The model file names no subsystems; reactions are grouped by the subsystem or pathway that their identifiers have in BiGG, VMH, KEGG or MetaCyc, so a group may be only a fragment of its pathway.

- ATP + D-fructose-1-phosphate <-> ADP + H+ + D-fructose-1,6-bisphosphate in the cytosol. ATP:D-fructose-1-phosphate 6-phosphotransferase (EC 2.7.1.56), encoded by SGR_RS34285 and SGR_RS20120. KEGG R02071.
- D-fructose-1-phosphate <-> Glycerone-phosphate + D-Glyceraldehyde in the cytosol. D-Fructose 1-phosphate D-glyceraldehyde-3-phosphate-lyase (EC 4.1.2.13), encoded by SGR_RS16925. KEGG R02568.
- NADP + GDP-L-fucose <-> NADPH + H+ + GDP-4-dehydro-D-rhamnose in the cytosol. GDP-L-fucose:NADP+ 4-oxidoreductase (3,5-epimerizing) (EC 1.1.1.271), encoded by SGR_RS07540. KEGG R05692.
- NAD + Sorbitol <-> NADH + H+ + D-Fructose in the cytosol. D-Glucitol:NAD+ 2-oxidoreductase (EC 1.1.1.124, 1.1.1.138, 1.1.1.14), encoded by SGR_RS02060. KEGG R00875.
- D-mannose-6-phosphate <-> D-Mannose1-phosphate in the cytosol. D-Mannose 6-phosphate 1,6-phosphomutase (EC 5.4.2.8), encoded by SGR_RS30695 and SGR_RS12950 and SGR_RS22400. KEGG R01818.
- GTP + D-Mannose1-phosphate <-> PPi + GDP-mannose in the cytosol. GTP:alpha-D-mannose-1-phosphate guanylyltransferase (EC 2.7.7.13), encoded by SGR_RS30695. KEGG R00885.
- GDP-mannose -> H2O + GDP-4-dehydro-D-rhamnose in the cytosol. GDP-mannose 4,6-hydro-lyase (GDP-4-dehydro-6-deoxy-D-mannose-forming) (EC 4.2.1.47), encoded by SGR_RS07545. KEGG R00888.

Genes: SGR_RS07545, SGR_RS30695, SGR_RS34285, SGR_RS20120, SGR_RS16925, SGR_RS07540, SGR_RS02060, SGR_RS12950, SGR_RS22400

Subsystem: Fructose and mannose metabolism